Cardiolipin Biosynthesis CL(i-14:0/a-15:0/a-13:0/i-12:0) (SMP0061178, PW062129)

Organism: Homo sapiens
Category: Disease

Reactions and transport:
1. NADH + Dihydroxyacetone phosphate + Hydrogen Ion => NAD + Glycerol 3-phosphate; catalyst: Glycerol-3-phosphate dehydrogenase [NAD(+)], cytoplasmic (GPD1)
2. Isotetradecanoyl-CoA + Glycerol 3-phosphate => Coenzyme A + LPA(i-14:0/0:0); catalyst: Glycerol-3-phosphate acyltransferase 1, mitochondrial (GPAM)
3. LPA(i-14:0/0:0) + Anteisopentadecanoyl-CoA => Coenzyme A + PA(i-14:0/a-15:0); catalyst: 1-acyl-sn-glycerol-3-phosphate acyltransferase epsilon (AGPAT5)
4. Cytidine triphosphate + PA(i-14:0/a-15:0) => CDP-DG(i-14:0/a-15:0) + Pyrophosphate; catalyst: Phosphatidate cytidylyltransferase 2 (CDS2); EC 2.7.7.41
5. CDP-DG(i-14:0/a-15:0) + Glycerol 3-phosphate => Cytidine monophosphate + PGP(i-14:0/a-15:0); catalyst: CDP-diacylglycerol--glycerol-3-phosphate 3-phosphatidyltransferase, mitochondrial (PGS1); EC 2.7.8.5
6. Water + PGP(i-14:0/a-15:0) => PG(i-14:0/a-15:0) + Phosphate; catalyst: Phosphatidylglycerophosphatase and protein-tyrosine phosphatase 1 (PTPMT1)
7. CDP-DG(a-13:0/i-12:0) + PG(i-14:0/a-15:0) => Cytidine monophosphate + CL(i-14:0/a-15:0/a-13:0/i-12:0); catalyst: Cardiolipin synthase (CRLS1)

Linked pathways:
Glycolysis via Dihydroxyacetone phosphate

Proteins:
Phosphatidate cytidylyltransferase 2 (CDS2, O95674); Cardiolipin synthase (CRLS1, Q9UJA2); CDP-diacylglycerol--glycerol-3-phosphate 3-phosphatidyltransferase, mitochondrial (PGS1, Q32NB8); Glycerol-3-phosphate acyltransferase 1, mitochondrial (GPAM, Q9HCL2); Glycerol-3-phosphate dehydrogenase [NAD(+)], cytoplasmic (GPD1, P21695); Phosphatidylglycerophosphatase and protein-tyrosine phosphatase 1 (PTPMT1, Q8WUK0); 1-acyl-sn-glycerol-3-phosphate acyltransferase epsilon (AGPAT5, Q9NUQ2)

Metabolites:
Anteisopentadecanoyl-CoA; CDP-DG(a-13:0/i-12:0); CDP-DG(i-14:0/a-15:0); CL(i-14:0/a-15:0/a-13:0/i-12:0); Coenzyme A; Cytidine monophosphate; Cytidine triphosphate; Dihydroxyacetone phosphate; Glycerol 3-phosphate; Hydrogen Ion; Isotetradecanoyl-CoA; LPA(i-14:0/0:0); NAD; NADH; PA(i-14:0/a-15:0); PG(i-14:0/a-15:0); PGP(i-14:0/a-15:0); Phosphate; Pyrophosphate; Water

Summary:
Cardiolipin (CL) is an important component of the inner mitochondrial membrane where it constitutes about 20% of the total lipid composition. It is essential for the optimal function of numerous enzymes that are involved in mitochondrial energy metabolism. (Wikipedia) Cardiolipin biosynthesis occurs mainly in the mitochondria, but there also exists an alternative synthesis route for CDP-diacylglycerol that takes place in the endoplasmic reticulum. This second route may supplement this pathway. All membrane-localized enzymes are coloured dark green in the image. First, dihydroxyacetone phosphate (or glycerone phosphate) from glycolysis is used by the cytosolic enzyme glycerol-3-phosphate dehydrogenase [NAD(+)] to synthesize sn-glycerol 3-phosphate. Second, the mitochondrial outer membrane enzyme glycerol-3-phosphate acyltransferase esterifies an acyl-group to the sn-1 position of sn-glycerol 3-phosphate to form 1-acyl-sn-glycerol 3-phosphate (lysophosphatidic acid or LPA). Third, the enzyme 1-acyl-sn-glycerol-3-phosphate acyltransferase converts LPA into phosphatidic acid (PA or 1,2-diacyl-sn-glycerol 3-phosphate) by esterifying an acyl-group to the sn-2 position of the glycerol backbone. PA is then transferred to the inner mitochondrial membrane to continue cardiolipin synthesis. Fourth, magnesium-dependent phosphatidate cytidylyltransferase catalyzes the conversion of PA into CDP-diacylglycerol. Fifth, CDP-diacylglycerol--glycerol-3-phosphate 3-phosphatidyltransferase synthesizes phosphatidylglycerophosphate (PGP). Sixth, phosphatidylglycerophosphatase and protein-tyrosine phosphatase dephosphorylates PGP to form phosphatidylglycerol (PG). Last, cardiolipin synthase catalyzes the synthesis of cardiolipin by transferring a phosphatidyl group from a second CDP-diacylglycerol to PG. It requires a divalent metal cation cofactor. Newly synthesized cardiolipins undergo remodeling, a process carried out by the enzyme tafazzin. A mutated tafazzin gene disrupts this post-synthetic remodeling and causes Barth syndrome (BTHS), an X-linked human disease (PMID: 16973164). BTHS patients seem to lack acyl specificity and consequently, many potential cardiolipin species can exist (PMID: 16226238).

References:
PMID 16678169, PMID 21173190, PMID 22409430, PMID 18238778, PMID 16460752, PMID 24549054, PMID 7772607, PMID 14702039, PMID 17974005